De Novo Triacylglycerol Biosynthesis TG(20:1(11Z)/20:3(5Z,8Z,11Z)/20:4(5Z,8Z,11Z,14Z)) (SMP0022761, PW023636)

Organism: Homo sapiens
Category: Metabolic

Summary:
A triglyceride (TG, triacylglycerol, TAG, or triacylglyceride) is an ester derived from glycerol and three fatty acids. Triglycerides are the main constituents of body fat in humans and other animals, as well as vegetable fat. They are also present in the blood to enable the bidirectional transference of adipose fat and blood glucose from the liver, and are a major component of human skin oils. (Wikipedia) De novo biosynthesis of triglycerides is also known as the phosphatidic acid pathway, and it is mainly associated with the liver and adipose tissue. All membrane-localized enzymes are coloured dark green in the image. First, dihydroxyacetone phosphate (or glycerone phosphate) from glycolysis is used by the cytosolic enzyme glycerol-3-phosphate dehydrogenase [NAD(+)] to synthesize sn-glycerol 3-phosphate. Second, the mitochondrial outer membrane enzyme glycerol-3-phosphate acyltransferase esterifies an acyl-group to the sn-1 position of sn-glycerol 3-phosphate to form 1-acyl-sn-glycerol 3-phosphate (lysophosphatidic acid or LPA). The next three steps are localized to the endoplasmic reticulum membrane. The enzyme 1-acyl-sn-glycerol-3-phosphate acyltransferase converts LPA into phosphatidic acid (1,2-diacyl-sn-glycerol 3-phosphate) by esterifying an acyl-group to the sn-2 position of the glycerol backbone. Next, magnesium-dependent phosphatidate phosphatase catalyzes the conversion of phosphatidic acid into diacylglycerol. Last, the enzyme diacylglycerol O-acyltransferase synthesizes triacylglycerol from diacylglycerol and a fatty acyl-CoA.

Proteins:
Glycerol-3-phosphate acyltransferase 1, mitochondrial (GPAM, Q9HCL2); Glycerol-3-phosphate dehydrogenase [NAD(+)], cytoplasmic (GPD1, P21695); 1-acyl-sn-glycerol-3-phosphate acyltransferase alpha (AGPAT1, Q99943); Diacylglycerol O-acyltransferase 1 (DGAT1, O75907); Phosphatidate phosphatase LPIN1 (LPIN1, Q14693)

Metabolites:
Arachidonyl-CoA; Coenzyme A; DG(20:1(11Z)/20:3(5Z,8Z,11Z)/0:0); Dihydroxyacetone phosphate; Glycerol 3-phosphate; Gondoyl-CoA; Hydrogen Ion; LPA(20:1(11Z)/0:0); Meadoyl-CoA; NAD; NADH; PA(20:1(11Z)/20:3(5Z,8Z,11Z)); Phosphate; TG(20:1(11Z)/20:3(5Z,8Z,11Z)/20:4(5Z,8Z,11Z,14Z)); Water

Reactions:
1. NADH + Dihydroxyacetone phosphate + Hydrogen Ion => NAD + Glycerol 3-phosphate; catalyst: Glycerol-3-phosphate dehydrogenase [NAD(+)], cytoplasmic (GPD1)
2. Gondoyl-CoA + Glycerol 3-phosphate => Coenzyme A + LPA(20:1(11Z)/0:0); catalyst: Glycerol-3-phosphate acyltransferase 1, mitochondrial (GPAM)
3. LPA(20:1(11Z)/0:0) + Meadoyl-CoA => Coenzyme A + PA(20:1(11Z)/20:3(5Z,8Z,11Z)); catalyst: 1-acyl-sn-glycerol-3-phosphate acyltransferase alpha (AGPAT1)
4. Water + PA(20:1(11Z)/20:3(5Z,8Z,11Z)) => DG(20:1(11Z)/20:3(5Z,8Z,11Z)/0:0) + Phosphate; catalyst: Phosphatidate phosphatase LPIN1 (LPIN1)
5. Arachidonyl-CoA + DG(20:1(11Z)/20:3(5Z,8Z,11Z)/0:0) => Coenzyme A + TG(20:1(11Z)/20:3(5Z,8Z,11Z)/20:4(5Z,8Z,11Z,14Z)); catalyst: Diacylglycerol O-acyltransferase 1 (DGAT1)

Linked pathways:
Glycolysis via Dihydroxyacetone phosphate

References:
PMID 18238778, PMID 21873652, PMID 16214399, PMID 8944226, PMID 24549054, PMID 7772607, PMID 14702039, PMID 17974005